Peptidoglycan biosynthesis in Phocaeicola coprocola CAG:162
Subsystem of 1263040.0 (lanl/friendlyNets), a genome-scale metabolic model of Phocaeicola coprocola CAG:162. It holds 6 reactions and 5 genes.
The model file names no subsystems; reactions are grouped by the subsystem or pathway that their identifiers have in BiGG, VMH, KEGG or MetaCyc, so a group may be only a fragment of its pathway.

- Ala-Ala + UDP-N-acetylmuramoyl-L-alanyl-gamma-D-glutamyl-L-lysine + ATP → ADP + Phosphate + H+ + UDPMurAc(oyl-L-Ala-D-gamma-Glu-L-Lys-D-Ala-D-Ala) in the cytosol. UDP-N-acetylmuramoyl-L-alanyl-D-glutamyl-L-lysine:alanyl-D-alanine (EC 6.3.2.10), encoded by CDA70538.1 or CDA70627.1.
- Undecaprenylphosphate + UDPMurAc(oyl-L-Ala-D-gamma-Glu-L-Lys-D-Ala-D-Ala) ⇌ MurAc(oyl-L-Ala-D-gamma-Glu-L-Lys-D-Ala-D-Ala)-diphospho- undecaprenol + UMP in the cytosol. UDPMurAc(oyl-L-Ala-D-gamma-Glu-L-Lys-D-Ala-D-Ala):undecaprenyl-phosphate phospho-N-acetylmuramoyl-pentapeptide-transferase (EC 2.7.8.13), encoded by CDA73617.1.
- UDP-N-acetylmuramoyl-L-alanyl-D-glutamyl-6-carboxy-L-lysyl-D-alanyl- D-alanine + Undecaprenylphosphate ⇌ UMP + Undecaprenyl-diphospho-N-acetylmuramoyl-L-alanyl-D-glutamyl-meso-2-6-diaminopimeloyl-D-alanyl-D-alanine in the cytosol. UDP-N-acetylmuramoyl-L-alanyl-gamma-D-glutamyl-meso-2,6-diaminopimeloyl-D-alanyl-D-alanine:undecaprenyl-phosphate phospho-N-acetylmuramoyl-pentapeptide-transferase (EC 2.7.8.13), encoded by CDA73617.1.
- UDP-N-acetylglucosamine + Undecaprenyl-diphospho-N-acetylmuramoyl-L-alanyl-D-glutamyl-meso-2-6-diaminopimeloyl-D-alanyl-D-alanine ⇌ UDP + Undecaprenyl-diphospho-N-acetylmuramoyl--N-acetylglucosamine-L-ala-D-glu-meso-2-6-diaminopimeloyl-D-ala-D-ala in the cytosol. UDP-N-acetyl-D-glucosamine:undecaprenyl-diphospho-N-acetylmuramoyl-L-alanyl-gamma-D-glutamyl-meso-2,6-diaminopimeloyl-D-alanyl-D-alanine 4-beta-N-acetylglucosaminlytransferase (EC 2.4.1.227), encoded by CDA73611.1.
- UDP-N-acetylglucosamine + MurAc(oyl-L-Ala-D-gamma-Glu-L-Lys-D-Ala-D-Ala)-diphospho- undecaprenol ⇌ Undecaprenyl-diphospho-N-acetylmuramoyl-(N-acetylglucosamine)-L-alanyl-gamma-D-glutamyl-L-lysyl-D-alanyl-D-alanine + UDP in the cytosol. UDP-N-acetyl-D-glucosamine:N-acetyl-alpha-D-muramyl(oyl-L-Ala-gamma-D-Glu-L-Lys-D-Ala-D-Ala)-diphosphoundecaprenol 4-beta-N-acetylglucosaminlytransferase (EC 2.4.1.227), encoded by CDA73611.1.
- H2O + Bactoprenyl diphosphate → Phosphate + 2 H+ + Undecaprenylphosphate in the cytosol. Undecaprenyl-diphosphate phosphohydrolase (EC 3.6.1.27), encoded by CDA71013.1.

Genes: CDA73611.1, CDA73617.1, CDA70538.1, CDA70627.1, CDA71013.1